Nicotinate and nicotinamide metabolism - Streptococcus pyogenes MGAS2096 (serotype M12)
KEGG pathway spj00760
Organism: Streptococcus pyogenes MGAS2096 (serotype M12) (Prokaryotes > Bacteria > Bacilli > Streptococcus)
Genes are placed on KEGG's reference pathway by orthology. The organism may not use every step.
Class: Metabolism > Metabolism of cofactors and vitamins

NAD biosynthesis, aspartate => quinolinate => NAD (module M00115, partly present)
1) L-Aspartate => Iminoaspartate. Reaction R00481 or R07410 or R07407. No gene is listed for this step.
2) Iminoaspartate => Quinolinate. Reaction R04292. No gene is listed for this step.
3) Quinolinate => Nicotinate D-ribonucleotide. Nicotinate D-ribonucleotide + Diphosphate + CO2 <=> Quinolinate + 5-Phospho-alpha-D-ribose 1-diphosphate (R03348, EC 2.4.2.19). Catalysed by nicotinate-nucleotide pyrophosphorylase (carboxylating): nadC (MGAS2096_Spy0181).
4) Nicotinate D-ribonucleotide <=> Deamino-NAD+. ATP + Nicotinate D-ribonucleotide <=> Diphosphate + Deamino-NAD+ (R03005, EC 2.7.7.18). Catalysed by nicotinate-nucleotide adenylyltransferase: nadD (MGAS2096_Spy0281).
5) Deamino-NAD+ => NAD+. ATP + Deamino-NAD+ + Ammonia <=> AMP + Diphosphate + NAD+ (R00189, EC 6.3.1.5). Catalysed by NAD+ synthase: MGAS2096_Spy1379.

Further reactions
* Succinate semialdehyde => Succinate. Succinate semialdehyde + NAD+ + H2O <=> Succinate + NADH + H+ (R00713, EC 1.2.1.16). Catalysed by succinate-semialdehyde dehydrogenase / glutarate-semialdehyde dehydrogenase: gabD (MGAS2096_Spy0861).
* Succinate semialdehyde => Succinate. Succinate semialdehyde + NADP+ + H2O <=> Succinate + NADPH + H+ (R00714, EC 1.2.1.16, 1.2.1.79). Catalysed by succinate-semialdehyde dehydrogenase / glutarate-semialdehyde dehydrogenase: gabD.
* Nicotinate D-ribonucleotide <=> Nicotinate. Nicotinate D-ribonucleotide + Diphosphate + ADP + Orthophosphate <=> Nicotinate + 5-Phospho-alpha-D-ribose 1-diphosphate + ATP + H2O + H+ (R01724, EC 6.3.4.21). Catalysed by nicotinate phosphoribosyltransferase: nadE (MGAS2096_Spy1380).
* Nicotinate D-ribonucleotide => Nicotinate D-ribonucleoside. Nicotinate D-ribonucleotide + H2O <=> Nicotinate D-ribonucleoside + Orthophosphate (R03346, EC 3.1.3.5). Catalysed by 5'-nucleotidase: MGAS2096_Spy0749.
* Nicotinate D-ribonucleoside <=> Nicotinate. Nicotinate D-ribonucleoside + Orthophosphate <=> Nicotinate + alpha-D-Ribose 1-phosphate + H+ (R02295, EC 2.4.2.1). Catalysed by purine-nucleoside phosphorylase: punA (MGAS2096_Spy0770); purine-nucleoside phosphorylase: deoD2 (MGAS2096_Spy0771).
* NAD+ => Nicotinamide. NAD+ + H2O <=> Nicotinamide + ADP-ribose (R00102, EC 3.2.2.5). Catalysed by NAD+ glycohydrolase: nga (MGAS2096_Spy0146).
* Nicotinamide D-ribonucleotide <=> NAD+. ATP + Nicotinamide D-ribonucleotide <=> Diphosphate + NAD+ (R00137, EC 2.7.7.18). Catalysed by nicotinate-nucleotide adenylyltransferase: nadD.
* NAD+ => NADP+. ATP + NAD+ <=> ADP + NADP+ (R00104, EC 2.7.1.23). Catalysed by NAD+ kinase: MGAS2096_Spy0924.
* Nicotinamide D-ribonucleotide => Nicotinamide-beta-riboside. Nicotinamide D-ribonucleotide + H2O <=> Nicotinamide-beta-riboside + Orthophosphate (R02323, EC 3.1.3.5). Catalysed by 5'-nucleotidase: MGAS2096_Spy0749.
* Nicotinamide-beta-riboside <=> Nicotinamide. Nicotinamide-beta-riboside + Orthophosphate <=> Nicotinamide + alpha-D-Ribose 1-phosphate (R02294, EC 2.4.2.1). Catalysed by purine-nucleoside phosphorylase: punA; purine-nucleoside phosphorylase: deoD2.
